AGORA2 Staphylococcus aureus M0529: Biotin metabolism
Organism: Staphylococcus aureus M0529
4 reactions and 5 genes.

reaction | equation | compartment | EC | gene rule | PMID
AOXSr: 8-amino-7-oxononanoate synthase | L-alanine + H+ + Pimeloyl-CoA ⇌ 8-Amino-7-oxononanoate + CO2 + CoA | cytosol | 2.3.1.47 | - | -
AMAOTr: adenosylmethionine-8-amino-7-oxononanoate transaminase | 8-Amino-7-oxononanoate + S-Adenosyl-L-methionine ⇌ S-Adenosyl-4-methylthio-2-oxobutanoate + 7,8-Diaminononanoate | cytosol | 2.6.1.62 | 1158462.3.432.peg | -
BTNCLi: biotin-carboxyl-carrier-protein:carbon-dioxide ligase (ADP-forming) | Holocarboxylase (biotin covalent bound to Lys residue of apoC) + ATP + Bicarbonate → ADP + Carboxybiotin-carboxyl-carrier protein + H+ + phosphate | cytosol | - | U5E_RS15370 and unknown gene and U5E_RS14695 and U5E_RS15375 | -
BTS4: Biotin synthase | S-Adenosyl-L-methionine + Dethiobiotin + Sulfur → Biotin + 5-Deoxyadenosine + H+ + L-methionine | cytosol | 2.8.1.6 | 1158462.3.431.peg | -